One subsystem of Path2Models BMID000000140336, a genome-scale metabolic model of Methanohalobium evestigatum (strain DSM 3721 / OCM 161 / Z-7303): 2 reactions and 2 genes.
The model assigns no subsystems; reactions are grouped by the KEGG pathway of their KEGG reaction, so a group may be only a fragment of its pathway. Arrows are two-way because the pipeline did not curate directions.

1. R05976_c, EC 2.4.99.18
   Dolichyl diphosphate + MNXM9288 ⇌ Protein asparagine + MNXM9308  (intracellular)
   Genes: METEV_RS06235 [Metev_1257]

2. GDPmannose:dolichyl-phosphate O-beta-D-mannosyltransferase, EC 2.4.1.83
   H(+) + GDP-alpha-D-mannose + Dolichyl phosphate ⇌ Dolichyl phosphate D-mannose + GDP(2-)  (intracellular)
   Genes: aglJ [Metev_2121]

Genes: METEV_RS06235, aglJ

Subsystem: N-Glycan biosynthesis